AGORA 1.03 Clostridium hathewayi 12489931: Aminosugar metabolism
Organism: Clostridium hathewayi 12489931
17 reactions and 29 genes.

1. N-Acetylneuraminate lyase (ACNML), EC 4.1.3.3
   N-acetylneuraminate -> N-acetyl-D-mannosamine + pyruvate  (cytosol)
   Genes: ((g.32467.CDS.5967)) or ((g.32467.CDS.5967))

2. N-Acetylglucosamine 2-Epimerase (ACGAM2E), EC 5.1.3.8
   N-acetyl-D-glucosamine <-> N-acetyl-D-mannosamine  (cytosol)
   Genes: g.32467.CDS.3110

3. N-Acetyl-D-Mannosamine Kinase (AMANK), EC 2.7.1.60
   N-acetyl-D-mannosamine + ATP -> N-acetyl-D-mannosamine 6-phosphate(2-) + ADP + H+  (cytosol)
   Genes: g.32467.CDS.1572 or g.32467.CDS.5479 or g.32467.CDS.2752

4. N-acetylmannosamine 6-phosphate epimerase (AMANAPEr), EC 5.1.3.9
   N-acetyl-D-mannosamine 6-phosphate(2-) <-> N-acetyl-D-glucosamine 6-phosphate(2-)  (cytosol)
   Genes: g.32467.CDS.5858

5. Phosphoacetylglucosamine Mutase (ACGAMPM), EC 5.4.2.3
   N-acetyl-D-glucosamine 6-phosphate(2-) <-> N-Acetyl-D-glucosamine 1-phosphate  (cytosol)
   Genes: g.32467.CDS.5266

6. UDP-N-Acetylglucosamine Diphosphorylase (UAGDP), EC 2.7.7.23
   N-Acetyl-D-glucosamine 1-phosphate + H+ + UTP -> Diphosphate + UDP-N-acetyl-alpha-D-glucosamine(2-)  (cytosol)

7. UDP-N-acetylglucosamine 2-epimerase (UAG2E), EC 5.1.3.14
   UDP-N-acetyl-alpha-D-glucosamine(2-) <-> UDP-N-acetyl-D-mannosamine  (cytosol)
   Genes: g.32467.CDS.6018

8. beta-1,4-N-acetylmannosaminyltransferase (UACMAMAT)
   UDP-N-acetyl-D-mannosamine + Undecaprenyl diphospho N-acetyl-glucosamine <-> N-Acetyl-beta-D-mannosaminyl-1,4-N-acetyl-D- glucosaminyldiphosphoundecaprenol + H+ + UDP  (cytosol)
   Genes: g.32467.CDS.6053

9. UDP-N-acetyl-D-glucosamine 2-epimerase (Hydrolysis) (UAG2EMA), EC 3.2.1.183, 5.1.3.14, 5.1.3.7
   H2O + UDP-N-acetyl-alpha-D-glucosamine(2-) <-> N-acetyl-D-mannosamine + H+ + UDP  (cytosol)
   Genes: g.32467.CDS.6018

10. UDP-N-Acetylglucosamine 4-Epimerase (UAG4E), EC 5.1.3.2, 5.1.3.7
   UDP-N-acetyl-alpha-D-glucosamine(2-) <-> UDP-N-acetyl-D-galactosamine(2-)  (cytosol)
   Genes: g.32467.CDS.1094 or g.32467.CDS.4770 or g.32467.CDS.1615 or g.32467.CDS.5007

11. UDP-N-acetylglucosamine 1-carboxyvinyltransferase (EC 2.5.1.7) (UAGCVT_r)
   Phosphoenolpyruvate + UDP-N-acetyl-alpha-D-glucosamine(2-) <-> phosphate + UDP-N-acetyl-3-O-(1-carboxyvinyl)-D-glucosamine  (cytosol)
   Genes: g.32467.CDS.3896 or g.32467.CDS.5158

12. N-Acetylglucosamine-6-Phosphate Deacetylase (AGDC), EC 3.5.1.25
   N-acetyl-D-glucosamine 6-phosphate(2-) + H2O -> acetate + D-Glucosamine 6-phosphate  (cytosol)
   Genes: g.32467.CDS.1086 or g.32467.CDS.2200

13. Glucosamine-6-Phosphate Deaminase (G6PDA), EC 3.5.99.6
   D-Glucosamine 6-phosphate + H2O -> D-Fructose 6-phosphate + Ammonium  (cytosol)
   Genes: ((g.32467.CDS.6026 or g.32467.CDS.4334 or g.32467.CDS.5368 or g.32467.CDS.1348)) or ((g.32467.CDS.1713))

14. Glutamine-Fructose-6-Phosphate Transaminase (GF6PTA), EC 2.6.1.16
   D-Fructose 6-phosphate + L-glutamine -> D-Glucosamine 6-phosphate + L-glutamate(1-)  (cytosol)
   Genes: 999412.4.peg.4450

15. Hexosaminidase (AHEXASE3), EC 3.2.1.52
   N,N-diacetylchitobiose + H2O <-> 2 N-acetyl-D-glucosamine  (cytosol)
   Genes: g.32467.CDS.5053 or g.32467.CDS.1107 or g.32467.CDS.1143 or g.32467.CDS.3521

16. CDPglucose 4,6-hydro-lyase (CDPGHL)
   CDPglucose -> CDP-4-dehydro-6-deoxy-D-glucose + H2O  (cytosol)
   Genes: g.32467.CDS.5659

17. UDPgalactopyranose mutase (UDPGALM), EC 5.4.99.9
   UDP-D-galactose(2-) -> UDP-D-galacto-1,4-furanose  (cytosol)
   Genes: g.32467.CDS.5544

Genes: g.32467.CDS.3110, g.32467.CDS.5266, g.32467.CDS.5967, g.32467.CDS.1086, g.32467.CDS.2200, g.32467.CDS.5053, g.32467.CDS.1107, g.32467.CDS.1143, g.32467.CDS.3521, g.32467.CDS.5858, g.32467.CDS.1572, g.32467.CDS.5479, g.32467.CDS.2752, g.32467.CDS.5659, g.32467.CDS.6026, g.32467.CDS.4334, g.32467.CDS.5368, g.32467.CDS.1348, g.32467.CDS.1713, 999412.4.peg.4450, g.32467.CDS.6053, g.32467.CDS.6018, g.32467.CDS.1094, g.32467.CDS.4770, g.32467.CDS.1615, g.32467.CDS.5007, g.32467.CDS.3896, g.32467.CDS.5158, g.32467.CDS.5544